Cardiolipin Biosynthesis CL(22:5(7Z,10Z,13Z,16Z,19Z)/22:5(7Z,10Z,13Z,16Z,19Z)/14:0/18:1(9Z)) (SMP0342178)

Organism: Mus musculus
Category: Metabolite Pathway / Metabolic

Description
Cardiolipin (CL) is an important component of the inner mitochondrial membrane where it constitutes about 20% of the total lipid composition. It is essential for the optimal function of numerous enzymes that are involved in mitochondrial energy metabolism (Wikipedia). Cardiolipin biosynthesis occurs mainly in the mitochondria, but there also exists an alternative synthesis route for CDP-diacylglycerol that takes place in the endoplasmic reticulum. This second route may supplement this pathway. All membrane-localized enzymes are coloured dark green in the image. First, dihydroxyacetone phosphate (or glycerone phosphate) from glycolysis is used by the cytosolic enzyme glycerol-3-phosphate dehydrogenase [NAD(+)] to synthesize sn-glycerol 3-phosphate. Second, the mitochondrial outer membrane enzyme glycerol-3-phosphate acyltransferase esterifies an acyl-group to the sn-1 position of sn-glycerol 3-phosphate to form 1-acyl-sn-glycerol 3-phosphate (lysophosphatidic acid or LPA). Third, the enzyme 1-acyl-sn-glycerol-3-phosphate acyltransferase converts LPA into phosphatidic acid (PA or 1,2-diacyl-sn-glycerol 3-phosphate) by esterifying an acyl-group to the sn-2 position of the glycerol backbone. PA is then transferred to the inner mitochondrial membrane to continue cardiolipin synthesis. Fourth, magnesium-dependent phosphatidate cytidylyltransferase catalyzes the conversion of PA into CDP-diacylglycerol. Fifth, CDP-diacylglycerol--glycerol-3-phosphate 3-phosphatidyltransferase synthesizes phosphatidylglycerophosphate (PGP). Sixth, phosphatidylglycerophosphatase and protein-tyrosine phosphatase dephosphorylates PGP to form phosphatidylglycerol (PG). Last, cardiolipin synthase catalyzes the synthesis of cardiolipin by transferring a phosphatidyl group from a second CDP-diacylglycerol to PG. It requires a divalent metal cation cofactor.

References
PMID 3027100, PMID 3755721, PMID 3015943, PMID 1721057, PMID 16682971, PMID 16141072